A KEGG organism pathway
Organism: Paenibacillus sp. IHB B 3084 (Prokaryotes > Bacteria > Bacilli > Paenibacillus)
Projected from a reference pathway through KEGG orthologs, so not all of it need apply to this organism.

[Genes]
  ASL14_05640: Ku protein [K10979]
  ASL14_05675: DNA polymerase [K01971; EC 6.5.1.1]
  ASL14_10145: DNA ligase [K01971; EC 6.5.1.1]

This pathway is Non-homologous end-joining - Paenibacillus sp. IHB B 3084.
KEGG pathway paih03450
Class: Genetic Information Processing > Replication and repair
